L-arginine degradation VI (arginase 2 pathway) in an organism or community that the file does not name
Subsystem of AOryzifermentans (Anna-cell/mimeco), a genome-scale metabolic model of an organism or community that the file does not name. It holds 3 reactions and 1 gene.

reaction | equation | compartment | EC | gene rule | PMID
rxn00394_c0: L-Arginine amidinohydrolase | H2O + L-Arginine -> Urea + Ornithine | cytosol | 3.5.3.1 | - | -
rxn02374_c0: L-glutamate 5-semialdehyde dehydratase (spontaneous) | L-Glutamate5-semialdehyde -> H2O + H+ + 1-Pyrroline-5-carboxylate | cytosol | - | - | -
rxn13741_c0: proline oxidase | L-Proline + Ubiquinone-8 -> H+ + 1-Pyrroline-5-carboxylate + Ubiquinol-8 | cytosol | 1.5.5.2 | WP_089178719.1 | -